Transport in an organism or community that the file does not name (part 1 of 3)
Subsystem of DV (univieCUBE/ScyNet), a genome-scale metabolic model of an organism or community that the file does not name. It holds 309 reactions.
The model file names no subsystems; reactions are grouped by the subsystem or pathway that their identifiers have in BiGG, VMH, KEGG or MetaCyc, so a group may be only a fragment of its pathway.

1. EX SO4 EX
   sulfate_external [dv_External_Species] + 0.01 dv_TP_SO4_TP_dv_External_Species upper bound [fraction_reaction] ⇌ sulfate_external [exchg] + 0.01 dv_TP_SO4_TP_dv_External_Species lower bound [fraction_reaction]

2. EX Lac EX
   lactate_external [dv_External_Species] + 0.01 dv_TP_Lac_TP_dv_External_Species upper bound [fraction_reaction] ⇌ lactate_external [exchg] + 0.01 dv_TP_Lac_TP_dv_External_Species lower bound [fraction_reaction]

3. EX Pyr EX
   pyruvate_external [dv_External_Species] + 0.01 dv_TP_Pyr_TP_dv_External_Species upper bound [fraction_reaction] ⇌ pyruvate_external [exchg] + 0.01 dv_TP_Pyr_TP_dv_External_Species lower bound [fraction_reaction]

4. Lys_Synth
   Diaminopimelate [dv_Internal_Species] + 0.01 dv_Lys_Synth_dv_Internal_Species upper bound [fraction_reaction] → Carbon_dioxide [dv_Internal_Species] + Lysin [dv_Internal_Species]

5. ICit::alKG
   Iso-Citrate [dv_Internal_Species] + 0.01 dv_ICit__alKG_dv_Internal_Species upper bound [fraction_reaction] ⇌ alpha-Ketoglutarate(=Oxoglutarate) [dv_Internal_Species] + NADPH [dv_Internal_Species] + Carbon_dioxide [dv_Internal_Species] + 0.01 dv_ICit__alKG_dv_Internal_Species lower bound [fraction_reaction]

6. CO2_ex
   Carbon_dioxide [dv_Internal_Species] + 0.01 dv_CO2_ex upper bound [fraction_reaction] → CO2_external [dv_External_Species]

7. EX CO2 EX
   CO2_external [dv_External_Species] + 0.01 dv_TP_CO2_TP_dv_External_Species upper bound [fraction_reaction] ⇌ CO2_external [exchg] + 0.01 dv_TP_CO2_TP_dv_External_Species lower bound [fraction_reaction]

8. EX CO2 EX
   CO2_external [mb_External_Species] + 0.01 mb_TP_CO2_TP_mb_External_Species upper bound [fraction_reaction] ⇌ 0.01 mb_TP_CO2_TP_mb_External_Species lower bound [fraction_reaction] + CO2_external [exchg]

9. EX CO2 EX
   CO2_external [mh_External_Species] + 0.01 mh_TP_CO2_TP_mh_External_Species upper bound [fraction_reaction] ⇌ 0.01 mh_TP_CO2_TP_mh_External_Species lower bound [fraction_reaction] + CO2_external [exchg]

10. CO2_up
   CO2_external [dv_External_Species] + 0.01 dv_CO2_up upper bound [fraction_reaction] → Carbon_dioxide [dv_Internal_Species]

11. Pyr::OxA
   Pyruvat [dv_Internal_Species] + Adenosintriphosphate [dv_Internal_Species] + Carbon_dioxide [dv_Internal_Species] + 0.01 dv_Pyr__OxA_dv_Internal_Species upper bound [fraction_reaction] → Oxalacetate [dv_Internal_Species]

12. Asp_synth
   Oxalacetate [dv_Internal_Species] + Glutamate [dv_Internal_Species] + 0.01 dv_Asp_synth_dv_Internal_Species upper bound [fraction_reaction] → alpha-Ketoglutarate(=Oxoglutarate) [dv_Internal_Species] + Aspartate [dv_Internal_Species]

13. Asn_Synth
   2 Adenosintriphosphate [dv_Internal_Species] + Nitrogen(NH4) [dv_Internal_Species] + Aspartate [dv_Internal_Species] + 0.01 dv_Asn_Synth_dv_Internal_Species upper bound [fraction_reaction] → Asparagin [dv_Internal_Species]

14. Thr_Synth
   2 Adenosintriphosphate [dv_Internal_Species] + 2 NADPH [dv_Internal_Species] + Aspartate [dv_Internal_Species] + 0.01 dv_Thr_Synth_dv_Internal_Species upper bound [fraction_reaction] → Threonin [dv_Internal_Species]

15. rUTP_Synth
   4 Adenosintriphosphate [dv_Internal_Species] + Nitrogen(NH4) [dv_Internal_Species] + 5-Phosphoribosyl-1-Pyrophosphat [dv_Internal_Species] + Aspartate [dv_Internal_Species] + 0.01 dv_rUTP_Synth_dv_Internal_Species upper bound [fraction_reaction] → NADH [dv_Internal_Species] + UTP for RNA Synth [dv_Internal_Species]

16. dTTP_Synth
   2 NADPH [dv_Internal_Species] + 5 10 Methylen-Tetrahydrofolat [dv_Internal_Species] + UTP for RNA Synth [dv_Internal_Species] + 0.01 dv_dTTP_Synth_dv_Internal_Species upper bound [fraction_reaction] → TTP for DNA Synth [dv_Internal_Species]

17. DNA_Synth
   4.4129 Adenosintriphosphate [dv_Internal_Species] + 0.7968 ATP for DNA Synth [dv_Internal_Species] + 0.8194 GTP for DNA Synth [dv_Internal_Species] + 0.8194 CTP for DNA Synth [dv_Internal_Species] + 0.7968 TTP for DNA Synth [dv_Internal_Species] + 0.01 dv_DNA_Synth_dv_Internal_Species upper bound [fraction_reaction] → DNA [dv_Internal_Species]

18. rCTP_Synth
   Adenosintriphosphate [dv_Internal_Species] + Glutamin [dv_Internal_Species] + UTP for RNA Synth [dv_Internal_Species] + 0.01 dv_rCTP_Synth_dv_Internal_Species upper bound [fraction_reaction] → Glutamate [dv_Internal_Species] + CTP for RNA Synth [dv_Internal_Species]

19. Ala_Synth
   Pyruvat [dv_Internal_Species] + Glutamate [dv_Internal_Species] + 0.01 dv_Ala_Synth_dv_Internal_Species upper bound [fraction_reaction] → alpha-Ketoglutarate(=Oxoglutarate) [dv_Internal_Species] + Alanin [dv_Internal_Species]

20. PepGly_Synth
   5.52 Adenosintriphosphate [dv_Internal_Species] + 2.208 Alanin [dv_Internal_Species] + 1.104 Glutamate [dv_Internal_Species] + 1.104 UDP_acetylglucosamine [dv_Internal_Species] + 1.104 UDP N acetylmuramic acid [dv_Internal_Species] + 1.104 Diaminopimelate [dv_Internal_Species] + 0.01 dv_PepGly_Synth_dv_Internal_Species upper bound [fraction_reaction] → Peptidoglykane [dv_Internal_Species]

21. Glu_synth
   alpha-Ketoglutarate(=Oxoglutarate) [dv_Internal_Species] + NADPH [dv_Internal_Species] + Nitrogen(NH4) [dv_Internal_Species] + 0.01 dv_Glu_synth_dv_Internal_Species upper bound [fraction_reaction] → Glutamate [dv_Internal_Species]

22. Gln_Synth
   Adenosintriphosphate [dv_Internal_Species] + Nitrogen(NH4) [dv_Internal_Species] + Glutamate [dv_Internal_Species] + 0.01 dv_Gln_Synth_dv_Internal_Species upper bound [fraction_reaction] → Glutamin [dv_Internal_Species]

23. His_Synth
   Adenosintriphosphate [dv_Internal_Species] + 5-Phosphoribosyl-1-Pyrophosphat [dv_Internal_Species] + Glutamin [dv_Internal_Species] + 0.01 dv_His_Synth_dv_Internal_Species upper bound [fraction_reaction] → alpha-Ketoglutarate(=Oxoglutarate) [dv_Internal_Species] + 2 NADH [dv_Internal_Species] + Histidin [dv_Internal_Species]

24. UDP NAG Synth
   Fructose-6-Phosphate [dv_Internal_Species] + Acetyl_CoA [dv_Internal_Species] + Adenosintriphosphate [dv_Internal_Species] + Glutamin [dv_Internal_Species] + 0.01 dv_UDP_NAG_Synth_dv_Internal_Species upper bound [fraction_reaction] → Glutamate [dv_Internal_Species] + UDP_acetylglucosamine [dv_Internal_Species]

25. Phe_Synth
   Chorismat [dv_Internal_Species] + Glutamate [dv_Internal_Species] + 0.01 dv_Phe_Synth_dv_Internal_Species upper bound [fraction_reaction] → alpha-Ketoglutarate(=Oxoglutarate) [dv_Internal_Species] + Carbon_dioxide [dv_Internal_Species] + Phenylalanin [dv_Internal_Species]

26. Mal::Pyr
   Malate [dv_Internal_Species] + 0.01 dv_Mal__Pyr_dv_Internal_Species upper bound [fraction_reaction] ⇌ Pyruvat [dv_Internal_Species] + NADPH [dv_Internal_Species] + Carbon_dioxide [dv_Internal_Species] + 0.01 dv_Mal__Pyr_dv_Internal_Species lower bound [fraction_reaction]

27. 0Pyr::AcCoA
   Pyruvat [dv_Internal_Species] + 0.01 dv__0Pyr__AcCoA_dv_Internal_Species upper bound [fraction_reaction] ⇌ Acetyl_CoA [dv_Internal_Species] + Carbon_dioxide [dv_Internal_Species] + Ferredoxin_red [dv_Internal_Species] + 0.01 dv__0Pyr__AcCoA_dv_Internal_Species lower bound [fraction_reaction]

28. Cys_Synth
   Acetyl_CoA [dv_Internal_Species] + Sulfur(SO4) [dv_Internal_Species] + Serin [dv_Internal_Species] + 0.01 dv_Cys_Synth_dv_Internal_Species upper bound [fraction_reaction] → Acetat [dv_Internal_Species] + Cystein [dv_Internal_Species]

29. AcP::Ac
   Acetyl-P [dv_Internal_Species] + 0.01 dv_AcP__Ac_dv_Internal_Species upper bound [fraction_reaction] ⇌ Adenosintriphosphate [dv_Internal_Species] + Acetat [dv_Internal_Species] + 0.01 dv_AcP__Ac_dv_Internal_Species lower bound [fraction_reaction]

30. Pro_Synth
   Adenosintriphosphate [dv_Internal_Species] + 2 NADPH [dv_Internal_Species] + Glutamate [dv_Internal_Species] + 0.01 dv_Pro_Synth_dv_Internal_Species upper bound [fraction_reaction] → Prolin [dv_Internal_Species]

31. ADPGlc_Synth
   Glucose-6-Phosphate [dv_Internal_Species] + Adenosintriphosphate [dv_Internal_Species] + 0.01 dv_ADPGlc_Synth_dv_Internal_Species upper bound [fraction_reaction] → Glycogen_Monomere [dv_Internal_Species]

32. Glyc_Synth
   6.16 Glycogen_Monomere [dv_Internal_Species] + 0.01 dv_Glyc_Synth_dv_Internal_Species upper bound [fraction_reaction] → Glycogen [dv_Internal_Species]

33. ATPmaint
   Adenosintriphosphate [dv_Internal_Species] + 0.01 dv_ATPmaint_dv_Internal_Species upper bound [fraction_reaction] → 0.01 dv_ATPmaint_dv_Internal_Species lower bound [fraction_reaction]

34. ATPSynth
   3 extraplasmatic_protons [dv_Internal_Species] + 0.01 dv_ATPSynth_dv_Internal_Species upper bound [fraction_reaction] ⇌ Adenosintriphosphate [dv_Internal_Species] + 0.01 dv_ATPSynth_dv_Internal_Species lower bound [fraction_reaction]

35. avg FS Synth
   8.24 Acetyl_CoA [dv_Internal_Species] + 7.24 Adenosintriphosphate [dv_Internal_Species] + 13.91 NADPH [dv_Internal_Species] + 0.01 dv_avg_FS_Synth_dv_Internal_Species upper bound [fraction_reaction] → av fatty acid [dv_Internal_Species]

36. Lip_Synth
   1.4176 Glycerol 3 Phosphat [dv_Internal_Species] + 2.8352 Adenosintriphosphate [dv_Internal_Species] + 1.4176 Serin [dv_Internal_Species] + 2.8352 av fatty acid [dv_Internal_Species] + 0.01 dv_Lip_Synth_dv_Internal_Species upper bound [fraction_reaction] ⇌ Lipide [dv_Internal_Species] + 0.01 dv_Lip_Synth_dv_Internal_Species lower bound [fraction_reaction]

37. C14 0 FS Synth
   7 Acetyl_CoA [dv_Internal_Species] + 6 Adenosintriphosphate [dv_Internal_Species] + 12 NADPH [dv_Internal_Species] + 0.01 dv_C14_0_FS_Synth_dv_Internal_Species upper bound [fraction_reaction] → C 14:0 Fatty acid [dv_Internal_Species]

38. CDPEth_Synth
   3-Phosphoglycerate [dv_Internal_Species] + 3 Adenosintriphosphate [dv_Internal_Species] + NADPH [dv_Internal_Species] + Nitrogen(NH4) [dv_Internal_Species] + 0.01 dv_CDPEth_Synth_dv_Internal_Species upper bound [fraction_reaction] → NADH [dv_Internal_Species] + CDP_ethanolamine [dv_Internal_Species]

39. Chor_Synth
   2 Phosphoenolpyruvate [dv_Internal_Species] + Erythrose-4-Phosphate [dv_Internal_Species] + Adenosintriphosphate [dv_Internal_Species] + NADPH [dv_Internal_Species] + 0.01 dv_Chor_Synth_dv_Internal_Species upper bound [fraction_reaction] → Chorismat [dv_Internal_Species]

40. Tyr_Synth
   Chorismat [dv_Internal_Species] + Glutamate [dv_Internal_Species] + 0.01 dv_Tyr_Synth_dv_Internal_Species upper bound [fraction_reaction] → alpha-Ketoglutarate(=Oxoglutarate) [dv_Internal_Species] + NADH [dv_Internal_Species] + Carbon_dioxide [dv_Internal_Species] + Tyrosin [dv_Internal_Species]

41. Fdred::Form
   Carbon_dioxide [dv_Internal_Species] + Ferredoxin_red [dv_Internal_Species] + 0.01 dv_Fdred__Form_dv_Internal_Species upper bound [fraction_reaction] → extraplasmatic_protons [dv_Internal_Species] + Formate [dv_Internal_Species]

42. Form_ex
   Formate [dv_Internal_Species] + 0.01 dv_Form_ex upper bound [fraction_reaction] → formate_external [dv_External_Species]

43. EX Form EX
   formate_external [dv_External_Species] + 0.01 dv_TP_Form_TP_dv_External_Species upper bound [fraction_reaction] ⇌ formate_external [exchg] + 0.01 dv_TP_Form_TP_dv_External_Species lower bound [fraction_reaction]

44. EX Form EX
   Formate_external [mh_External_Species] + 0.01 mh_TP_Form_TP_mh_External_Species upper bound [fraction_reaction] ⇌ 0.01 mh_TP_Form_TP_mh_External_Species lower bound [fraction_reaction] + formate_external [exchg]

45. TransHydro
   NADH [dv_Internal_Species] + extraplasmatic_protons [dv_Internal_Species] + 0.01 dv_TransHydro_dv_Internal_Species upper bound [fraction_reaction] → NADPH [dv_Internal_Species]

46. Lac_up
   extraplasmatic_protons [dv_Internal_Species] + lactate_external [dv_External_Species] + 0.01 dv_Lac_up upper bound [fraction_reaction] → Lactate [dv_Internal_Species]

47. Lac::Pyr2
   Lactate [dv_Internal_Species] + 0.01 dv_Lac__Pyr2_dv_Internal_Species upper bound [fraction_reaction] → Pyruvat [dv_Internal_Species] + Thiol-Disulfide-Elektronendor [dv_Internal_Species]

48. Val_Synth
   2 Pyruvat [dv_Internal_Species] + NADPH [dv_Internal_Species] + Glutamate [dv_Internal_Species] + 0.01 dv_Val_Synth_dv_Internal_Species upper bound [fraction_reaction] → alpha-Ketoglutarate(=Oxoglutarate) [dv_Internal_Species] + Carbon_dioxide [dv_Internal_Species] + Valin [dv_Internal_Species]

49. KetoPGluc::G3P_Pyr
   2-Keto-3-desoxy-6-phosphogluconate [dv_Internal_Species] + 0.01 dv_KetoPGluc__G3P_Pyr_dv_Internal_Species upper bound [fraction_reaction] ⇌ Glyceraldehyde-3-phosphate [dv_Internal_Species] + Pyruvat [dv_Internal_Species] + 0.01 dv_KetoPGluc__G3P_Pyr_dv_Internal_Species lower bound [fraction_reaction]

50. DHAP::G3P
   Dihydroxyaceton-phosphate [dv_Internal_Species] + 0.01 dv_DHAP__G3P_dv_Internal_Species upper bound [fraction_reaction] ⇌ Glyceraldehyde-3-phosphate [dv_Internal_Species] + 0.01 dv_DHAP__G3P_dv_Internal_Species lower bound [fraction_reaction]

51. F16P::T3P
   Fructose-1,6-bisphosphat [dv_Internal_Species] + 0.01 dv_F16P__T3P_dv_Internal_Species upper bound [fraction_reaction] ⇌ Dihydroxyaceton-phosphate [dv_Internal_Species] + Glyceraldehyde-3-phosphate [dv_Internal_Species] + 0.01 dv_F16P__T3P_dv_Internal_Species lower bound [fraction_reaction]

52. DHAP::Glyc3P
   Dihydroxyaceton-phosphate [dv_Internal_Species] + NADH [dv_Internal_Species] + 0.01 dv_DHAP__Glyc3P_dv_Internal_Species upper bound [fraction_reaction] ⇌ Glycerol 3 Phosphat [dv_Internal_Species] + 0.01 dv_DHAP__Glyc3P_dv_Internal_Species lower bound [fraction_reaction]

53. G3P::DPG
   Glyceraldehyde-3-phosphate [dv_Internal_Species] + 0.01 dv_G3P__DPG_dv_Internal_Species upper bound [fraction_reaction] ⇌ Diphosphoglycerate [dv_Internal_Species] + NADH [dv_Internal_Species] + 0.01 dv_G3P__DPG_dv_Internal_Species lower bound [fraction_reaction]

54. DPG::3PG
   Diphosphoglycerate [dv_Internal_Species] + 0.01 dv_DPG__3PG_dv_Internal_Species upper bound [fraction_reaction] ⇌ 3-Phosphoglycerate [dv_Internal_Species] + Adenosintriphosphate [dv_Internal_Species] + 0.01 dv_DPG__3PG_dv_Internal_Species lower bound [fraction_reaction]

55. CMP KDO Synth
   Phosphoenolpyruvate [dv_Internal_Species] + Ribose-5-Phosphate [dv_Internal_Species] + 2 Adenosintriphosphate [dv_Internal_Species] + 0.01 dv_CMP_KDO_Synth_dv_Internal_Species upper bound [fraction_reaction] → CMP_KDO [dv_Internal_Species]

56. F6P::F16P
   Fructose-6-Phosphate [dv_Internal_Species] + Adenosintriphosphate [dv_Internal_Species] + 0.01 dv_F6P__F16P_dv_Internal_Species upper bound [fraction_reaction] → Fructose-1,6-bisphosphat [dv_Internal_Species]

57. F16P::F6P
   Fructose-1,6-bisphosphat [dv_Internal_Species] + 0.01 dv_F16P__F6P_dv_Internal_Species upper bound [fraction_reaction] → Fructose-6-Phosphate [dv_Internal_Species]

58. G6P::F6P
   Glucose-6-Phosphate [dv_Internal_Species] + 0.01 dv_G6P__F6P_dv_Internal_Species upper bound [fraction_reaction] ⇌ Fructose-6-Phosphate [dv_Internal_Species] + 0.01 dv_G6P__F6P_dv_Internal_Species lower bound [fraction_reaction]

59. TDPGlcs_Synth
   Fructose-6-Phosphate [dv_Internal_Species] + 2 Adenosintriphosphate [dv_Internal_Species] + Nitrogen(NH4) [dv_Internal_Species] + 0.01 dv_TDPGlcs_Synth_dv_Internal_Species upper bound [fraction_reaction] → TDP_glucosamine [dv_Internal_Species]

60. Transaldo
   Glyceraldehyde-3-phosphate [dv_Internal_Species] + Seduheptulose-7-Phosphate [dv_Internal_Species] + 0.01 dv_Transaldo_dv_Internal_Species upper bound [fraction_reaction] ⇌ Fructose-6-Phosphate [dv_Internal_Species] + Erythrose-4-Phosphate [dv_Internal_Species] + 0.01 dv_Transaldo_dv_Internal_Species lower bound [fraction_reaction]

61. Transket2
   Erythrose-4-Phosphate [dv_Internal_Species] + Xylolose-5-Phosphate [dv_Internal_Species] + 0.01 dv_Transket2_dv_Internal_Species upper bound [fraction_reaction] ⇌ Fructose-6-Phosphate [dv_Internal_Species] + Glyceraldehyde-3-phosphate [dv_Internal_Species] + 0.01 dv_Transket2_dv_Internal_Species lower bound [fraction_reaction]

62. Transket1
   Ribose-5-Phosphate [dv_Internal_Species] + Xylolose-5-Phosphate [dv_Internal_Species] + 0.01 dv_Transket1_dv_Internal_Species upper bound [fraction_reaction] ⇌ Glyceraldehyde-3-phosphate [dv_Internal_Species] + Seduheptulose-7-Phosphate [dv_Internal_Species] + 0.01 dv_Transket1_dv_Internal_Species lower bound [fraction_reaction]

63. Glyc::Glyc3P
   Adenosintriphosphate [dv_Internal_Species] + Glycerol [dv_Internal_Species] + 0.01 dv_Glyc__Glyc3P_dv_Internal_Species upper bound [fraction_reaction] → Glycerol 3 Phosphat [dv_Internal_Species]

64. MTHF_Synth
   Adenosintriphosphate [dv_Internal_Species] + NADPH [dv_Internal_Species] + 0.01 dv_MTHF_Synth_dv_Internal_Species upper bound [fraction_reaction] ⇌ 5 10 Methylen-Tetrahydrofolat [dv_Internal_Species] + 0.01 dv_MTHF_Synth_dv_Internal_Species lower bound [fraction_reaction]

65. NDPHep_Synth
   1.5 Glucose-6-Phosphate [dv_Internal_Species] + Adenosintriphosphate [dv_Internal_Species] + 0.01 dv_NDPHep_Synth_dv_Internal_Species upper bound [fraction_reaction] → 4 NADPH [dv_Internal_Species] + NDP_Heptose [dv_Internal_Species]

66. OH myr ac Synth
   7 Acetyl_CoA [dv_Internal_Species] + 6 Adenosintriphosphate [dv_Internal_Species] + 11 NADPH [dv_Internal_Species] + 0.01 dv_OH_myr_ac_Synth_dv_Internal_Species upper bound [fraction_reaction] → OH myristic Acid [dv_Internal_Species]

67. PRPP_Synth
   Ribose-5-Phosphate [dv_Internal_Species] + 2 Adenosintriphosphate [dv_Internal_Species] + 0.01 dv_PRPP_Synth_dv_Internal_Species upper bound [fraction_reaction] → 5-Phosphoribosyl-1-Pyrophosphat [dv_Internal_Species]

68. Pyr::PEP
   Pyruvat [dv_Internal_Species] + 2 Adenosintriphosphate [dv_Internal_Species] + 0.01 dv_Pyr__PEP_dv_Internal_Species upper bound [fraction_reaction] → Phosphoenolpyruvate [dv_Internal_Species]

69. 2PG::PEP
   2-Phosphoglycerate [dv_Internal_Species] + 0.01 dv__2PG__PEP_dv_Internal_Species upper bound [fraction_reaction] ⇌ Phosphoenolpyruvate [dv_Internal_Species] + 0.01 dv__2PG__PEP_dv_Internal_Species lower bound [fraction_reaction]

70. PEP::PYR
   Phosphoenolpyruvate [dv_Internal_Species] + 0.01 dv_PEP__PYR_dv_Internal_Species upper bound [fraction_reaction] → Pyruvat [dv_Internal_Species] + Adenosintriphosphate [dv_Internal_Species]

71. SuccCoA::Succ
   Succinyl-Coenzym-A [dv_Internal_Species] + 0.01 dv_SuccCoA__Succ_dv_Internal_Species upper bound [fraction_reaction] ⇌ Succinate [dv_Internal_Species] + Adenosintriphosphate [dv_Internal_Species] + 0.01 dv_SuccCoA__Succ_dv_Internal_Species lower bound [fraction_reaction]

72. UDPGlc_Synth
   Glucose-6-Phosphate [dv_Internal_Species] + Adenosintriphosphate [dv_Internal_Species] + 0.01 dv_UDPGlc_Synth_dv_Internal_Species upper bound [fraction_reaction] → UDP_glucose [dv_Internal_Species]

73. S_up
   4 Adenosintriphosphate [dv_Internal_Species] + 4 NADPH [dv_Internal_Species] + 0.01 dv_S_up_dv_Internal_Species upper bound [fraction_reaction] → Sulfur(SO4) [dv_Internal_Species]

74. Ac::AcCoA
   2 Adenosintriphosphate [dv_Internal_Species] + Acetat [dv_Internal_Species] + 0.01 dv_Ac__AcCoA_dv_Internal_Species upper bound [fraction_reaction] → Acetyl_CoA [dv_Internal_Species]

75. AcCoA::AcP
   Acetyl_CoA [dv_Internal_Species] + 0.01 dv_AcCoA__AcP_dv_Internal_Species upper bound [fraction_reaction] ⇌ Acetyl-P [dv_Internal_Species] + 0.01 dv_AcCoA__AcP_dv_Internal_Species lower bound [fraction_reaction]

76. AcCoA::Cit
   Acetyl_CoA [dv_Internal_Species] + Oxalacetate [dv_Internal_Species] + 0.01 dv_AcCoA__Cit_dv_Internal_Species upper bound [fraction_reaction] ⇌ Citrate [dv_Internal_Species] + 0.01 dv_AcCoA__Cit_dv_Internal_Species lower bound [fraction_reaction]

77. Cit::ICit
   Citrate [dv_Internal_Species] + 0.01 dv_Cit__ICit_dv_Internal_Species upper bound [fraction_reaction] ⇌ Iso-Citrate [dv_Internal_Species] + 0.01 dv_Cit__ICit_dv_Internal_Species lower bound [fraction_reaction]

78. AcCoA::Adh
   Acetyl_CoA [dv_Internal_Species] + Ferredoxin_red [dv_Internal_Species] + 0.01 dv_AcCoA__Adh_dv_Internal_Species upper bound [fraction_reaction] → Acetaldehyde [dv_Internal_Species]

79. Adh::Eth
   Ethanol [dv_Internal_Species] + 0.01 dv_Adh__Eth_dv_Internal_Species upper bound [fraction_reaction] ⇌ NADH [dv_Internal_Species] + Acetaldehyde [dv_Internal_Species] + 0.01 dv_Adh__Eth_dv_Internal_Species lower bound [fraction_reaction]

80. Ac::Adh
   Acetaldehyde [dv_Internal_Species] + 0.01 dv_Ac__Adh_dv_Internal_Species upper bound [fraction_reaction] → Acetat [dv_Internal_Species] + Ferredoxin_red [dv_Internal_Species]

81. Ac_ex
   Acetat [dv_Internal_Species] + 0.01 dv_Ac_ex upper bound [fraction_reaction] → acetate_external [dv_External_Species]

82. EX Ac EX
   acetate_external [dv_External_Species] + 0.01 dv_TP_Ac_TP_dv_External_Species upper bound [fraction_reaction] ⇌ acetate_external [exchg] + 0.01 dv_TP_Ac_TP_dv_External_Species lower bound [fraction_reaction]

83. EX Ac EX
   acetate_external [mb_External_Species] + 0.01 mb_TP_Ac_TP_mb_External_Species upper bound [fraction_reaction] ⇌ 0.01 mb_TP_Ac_TP_mb_External_Species lower bound [fraction_reaction] + acetate_external [exchg]

84. Ac_up
   acetate_external [dv_External_Species] + 0.01 dv_Ac_up upper bound [fraction_reaction] → Acetat [dv_Internal_Species]

85. NADH::Fd_red
   NADH [dv_Internal_Species] + 0.01 dv_NADH__Fd_red_dv_Internal_Species upper bound [fraction_reaction] ⇌ 0.5 Ferredoxin_red [dv_Internal_Species] + 0.5 Thiol-Disulfide-Elektronendor [dv_Internal_Species] + 0.01 dv_NADH__Fd_red_dv_Internal_Species lower bound [fraction_reaction]

86. Fdred::H2
   Ferredoxin_red [dv_Internal_Species] + 0.01 dv_Fdred__H2_dv_Internal_Species upper bound [fraction_reaction] ⇌ extraplasmatic_protons [dv_Internal_Species] + Hydrogen [dv_Internal_Species] + 0.01 dv_Fdred__H2_dv_Internal_Species lower bound [fraction_reaction]

87. Sulfatreduktion
   2 Adenosintriphosphate [dv_Internal_Species] + Sulfate [dv_Internal_Species] + 4 Hydrogen [dv_Internal_Species] + 0.01 dv_Sulfatreduktion_dv_Internal_Species upper bound [fraction_reaction] → 9 extraplasmatic_protons [dv_Internal_Species] + Hydrogen_sulfide [dv_Internal_Species]

88. H2S_ex
   Hydrogen_sulfide [dv_Internal_Species] + 0.01 dv_H2S_ex upper bound [fraction_reaction] → hydrogensulfide_external [dv_External_Species]

89. EX H2S EX
   hydrogensulfide_external [dv_External_Species] + 0.01 dv_TP_H2S_TP_dv_External_Species upper bound [fraction_reaction] ⇌ hydrogensulfide_external [exchg] + 0.01 dv_TP_H2S_TP_dv_External_Species lower bound [fraction_reaction]

90. Pyr_up
   extraplasmatic_protons [dv_Internal_Species] + pyruvate_external [dv_External_Species] + 0.01 dv_Pyr_up upper bound [fraction_reaction] → Pyruvat [dv_Internal_Species]

91. Pyr::AcCoA
   Pyruvat [dv_Internal_Species] + 0.01 dv_Pyr__AcCoA_dv_Internal_Species upper bound [fraction_reaction] → Acetyl_CoA [dv_Internal_Species] + Formate [dv_Internal_Species]

92. RSH2::H2
   2 extraplasmatic_protons [dv_Internal_Species] + Thiol-Disulfide-Elektronendor [dv_Internal_Species] + 0.01 dv_RSH2__H2_dv_Internal_Species upper bound [fraction_reaction] ⇌ Hydrogen [dv_Internal_Species] + 0.01 dv_RSH2__H2_dv_Internal_Species lower bound [fraction_reaction]

93. H2_ex
   Hydrogen [dv_Internal_Species] + 0.01 dv_H2_ex upper bound [fraction_reaction] → H2_external [dv_External_Species]

94. EX H2 EX
   H2_external [dv_External_Species] + 0.01 dv_TP_H2_TP_dv_External_Species upper bound [fraction_reaction] ⇌ H2_external [exchg] + 0.01 dv_TP_H2_TP_dv_External_Species lower bound [fraction_reaction]

95. EX H2 EX
   H2_external [mb_External_Species] + 0.01 mb_TP_H2_TP_mb_External_Species upper bound [fraction_reaction] ⇌ 0.01 mb_TP_H2_TP_mb_External_Species lower bound [fraction_reaction] + H2_external [exchg]

96. EX H2 EX
   H2_external [mh_External_Species] + 0.01 mh_TP_H2_TP_mh_External_Species upper bound [fraction_reaction] ⇌ 0.01 mh_TP_H2_TP_mh_External_Species lower bound [fraction_reaction] + H2_external [exchg]

97. H2_up
   H2_external [dv_External_Species] + 0.01 dv_H2_up upper bound [fraction_reaction] → Hydrogen [dv_Internal_Species]

98. RNA_Synth
   1.2488 Adenosintriphosphate [dv_Internal_Species] + 0.80488 ATP for RNA Synth [dv_Internal_Species] + 0.99024 GTP for RNA Synth [dv_Internal_Species] + 0.61436 CTP for RNA Synth [dv_Internal_Species] + 0.66341 UTP for RNA Synth [dv_Internal_Species] + 0.01 dv_RNA_Synth_dv_Internal_Species upper bound [fraction_reaction] → RNA [dv_Internal_Species]

99. PolyPhos_Synth
   12.66 Adenosintriphosphate [dv_Internal_Species] + 0.01 dv_PolyPhos_Synth_dv_Internal_Species upper bound [fraction_reaction] → Polyphosphat [dv_Internal_Species]

100. Succ::Fum
   Succinate [dv_Internal_Species] + 0.01 dv_Succ__Fum_dv_Internal_Species upper bound [fraction_reaction] → Fumarate [dv_Internal_Species] + Ubichinon_red [dv_Internal_Species]

101. Fum::Mal
   Fumarate [dv_Internal_Species] + 0.01 dv_Fum__Mal_dv_Internal_Species upper bound [fraction_reaction] ⇌ Malate [dv_Internal_Species] + 0.01 dv_Fum__Mal_dv_Internal_Species lower bound [fraction_reaction]

102. Fum::Succ
   Fumarate [dv_Internal_Species] + Ubichinon_red [dv_Internal_Species] + 0.01 dv_Fum__Succ_dv_Internal_Species upper bound [fraction_reaction] → Succinate [dv_Internal_Species]

103. Succ_ex
   Succinate [dv_Internal_Species] + 0.01 dv_Succ_ex_dv_Internal_Species upper bound [fraction_reaction] →

104. UDP NAM Synth
   Phosphoenolpyruvate [dv_Internal_Species] + NADPH [dv_Internal_Species] + UDP_acetylglucosamine [dv_Internal_Species] + 0.01 dv_UDP_NAM_Synth_dv_Internal_Species upper bound [fraction_reaction] → UDP N acetylmuramic acid [dv_Internal_Species]

105. Ser_Synth
   3-Phosphoglycerate [dv_Internal_Species] + Glutamate [dv_Internal_Species] + 0.01 dv_Ser_Synth_dv_Internal_Species upper bound [fraction_reaction] → alpha-Ketoglutarate(=Oxoglutarate) [dv_Internal_Species] + NADH [dv_Internal_Species] + Serin [dv_Internal_Species]